A KEGG organism pathway
Organism: Alteromonas sp. RW2A1 (Prokaryotes > Bacteria > other Gammaproteobacteria > Alteromonas)
Genes are placed on KEGG's reference pathway by orthology. The organism may not use every step.

[Reaction sequence 1]
(1) Pyruvate + Thiamin diphosphate => 2-(alpha-Hydroxyethyl)thiamine diphosphate. Pyruvate + Thiamin diphosphate <=> 2-(alpha-Hydroxyethyl)thiamine diphosphate + CO2 (R00014, EC 1.2.4.1). Catalysed by pyruvate dehydrogenase E1 component: BM528_13830.
(2) 2-(alpha-Hydroxyethyl)thiamine diphosphate + Enzyme N6-(lipoyl)lysine <=> [Dihydrolipoyllysine-residue acetyltransferase] S-acetyldihydrolipoyllysine + Thiamin diphosphate (R03270, EC 1.2.4.1). Catalysed by pyruvate dehydrogenase E1 component: BM528_13830.
(3) [Dihydrolipoyllysine-residue acetyltransferase] S-acetyldihydrolipoyllysine => Acetyl-CoA + Enzyme N6-(dihydrolipoyl)lysine. Acetyl-CoA + Enzyme N6-(dihydrolipoyl)lysine <=> CoA + [Dihydrolipoyllysine-residue acetyltransferase] S-acetyldihydrolipoyllysine (R02569, EC 2.3.1.12). Catalysed by pyruvate dehydrogenase E2 component (dihydrolipoyllysine-residue acetyltransferase): BM528_13825.
* Alternative to steps 1-3: Pyruvate => Acetyl-CoA. Pyruvate + CoA + NAD+ <=> Acetyl-CoA + CO2 + NADH + H+ (R00209, EC 1.2.1.104). Catalysed by pyruvate dehydrogenase E1 component: BM528_13830; dihydrolipoyl dehydrogenase: BM528_13820; pyruvate dehydrogenase E2 component (dihydrolipoyllysine-residue acetyltransferase): BM528_13825.
(4) Enzyme N6-(dihydrolipoyl)lysine <=> Enzyme N6-(lipoyl)lysine. Enzyme N6-(dihydrolipoyl)lysine + NAD+ <=> Enzyme N6-(lipoyl)lysine + NADH + H+ (R07618, EC 1.8.1.4). Catalysed by dihydrolipoyl dehydrogenase: BM528_13820.

[Reaction sequence 2]
(1) Octanoyl-[acp] => [Lipoyl-carrier protein E2]-N6-octanoyl-L-lysine. Octanoyl-[acp] + Lipoyl-carrier protein E2 <=> [Lipoyl-carrier protein E2]-N6-octanoyl-L-lysine + Acyl-carrier protein (R12427, EC 2.3.1.181). Catalysed by lipoyl(octanoyl) transferase: BM528_06145.
(2) [Lipoyl-carrier protein E2]-N6-octanoyl-L-lysine => Enzyme N6-(dihydrolipoyl)lysine. [Lipoyl-carrier protein E2]-N6-octanoyl-L-lysine + [Fe-S] cluster scaffold protein carrying a [4Fe-4S]2+ cluster + 2 S-Adenosyl-L-methionine + 2 Reduced [2Fe-2S] ferredoxin + 8 H+ <=> Enzyme N6-(dihydrolipoyl)lysine + [Fe-S] cluster scaffold protein + 2 Hydrogen sulfide + 4 Fe2+ + 2 L-Methionine + 2 5'-Deoxyadenosine + 2 Oxidized [2Fe-2S] ferredoxin (R12423, EC 2.8.1.8). Catalysed by lipoyl synthase: BM528_06150.
(3) From the substrate of step 1: Octanoyl-[acp] => [Glycine cleavage system H]-N6-octanoyl-L-lysine. Octanoyl-[acp] + Glycine cleavage system H <=> [Glycine cleavage system H]-N6-octanoyl-L-lysine + Acyl-carrier protein (R12428, EC 2.3.1.181). Catalysed by lipoyl(octanoyl) transferase: BM528_06145.
(4) [Glycine cleavage system H]-N6-octanoyl-L-lysine => Dihydrolipoylprotein. [Glycine cleavage system H]-N6-octanoyl-L-lysine + [Fe-S] cluster scaffold protein carrying a [4Fe-4S]2+ cluster + 2 S-Adenosyl-L-methionine + 2 Reduced [2Fe-2S] ferredoxin + 8 H+ <=> Dihydrolipoylprotein + [Fe-S] cluster scaffold protein + 2 Hydrogen sulfide + 4 Fe2+ + 2 L-Methionine + 2 5'-Deoxyadenosine + 2 Oxidized [2Fe-2S] ferredoxin (R12424, EC 2.8.1.8). Catalysed by lipoyl synthase: BM528_06150.

[Reaction sequence 3]
(1) Glycine + Lipoylprotein <=> [Protein]-S8-aminomethyldihydrolipoyllysine + CO2 (R03425, EC 1.4.4.2). Catalysed by glycine cleavage system P protein (glycine dehydrogenase): BM528_13680.
(2) [Protein]-S8-aminomethyldihydrolipoyllysine + Tetrahydrofolate <=> Dihydrolipoylprotein + 5,10-Methylenetetrahydrofolate + Ammonia (R04125, EC 2.1.2.10). Catalysed by glycine cleavage system T protein (aminomethyltransferase): gcvT (BM528_13690).
(3) Dihydrolipoylprotein <=> Lipoylprotein. Dihydrolipoylprotein + NAD+ <=> Lipoylprotein + NADH + H+ (R03815, EC 1.8.1.4). Catalysed by dihydrolipoyl dehydrogenase: BM528_13820.
(4) From the substrate of step 2: Glycine + Tetrahydrofolate => Ammonia + 5,10-Methylenetetrahydrofolate. Glycine + Tetrahydrofolate + NAD+ <=> 5,10-Methylenetetrahydrofolate + Ammonia + CO2 + NADH + H+ (R01221, EC 1.4.1.27). Catalysed by glycine cleavage system P protein (glycine dehydrogenase): BM528_13680; dihydrolipoyl dehydrogenase: BM528_13820; glycine cleavage system T protein (aminomethyltransferase): gcvT; glycine cleavage system H protein: BM528_13685.

[Further reactions]
* Links Enzyme N6-(dihydrolipoyl)lysine + 2-Methylpropanoyl-CoA and [Dihydrolipoyllysine-residue (2-methylpropanoyl)transferase] S-(2-methylpropanoyl)dihydrolipoyllysine. 2-Methylpropanoyl-CoA + Enzyme N6-(dihydrolipoyl)lysine <=> CoA + [Dihydrolipoyllysine-residue (2-methylpropanoyl)transferase] S-(2-methylpropanoyl)dihydrolipoyllysine (R02662, EC 2.3.1.168). Catalysed by 2-oxoisovalerate dehydrogenase E2 component (dihydrolipoyl transacylase): BM528_04630.
* Links Enzyme N6-(dihydrolipoyl)lysine + (S)-2-Methylbutanoyl-CoA and [Dihydrolipoyllysine-residue (2-methylpropanoyl)transferase] S-(2-methylbutanoyl)dihydrolipoyllysine. (S)-2-Methylbutanoyl-CoA + Enzyme N6-(dihydrolipoyl)lysine <=> CoA + [Dihydrolipoyllysine-residue (2-methylpropanoyl)transferase] S-(2-methylbutanoyl)dihydrolipoyllysine (R03174, EC 2.3.1.168). Catalysed by 2-oxoisovalerate dehydrogenase E2 component (dihydrolipoyl transacylase): BM528_04630.
* Links Enzyme N6-(dihydrolipoyl)lysine + 3-Methylbutanoyl-CoA and [Dihydrolipoyllysine-residue (2-methylpropanoyl)transferase] S-(3-methylbutanoyl)dihydrolipoyllysine. 3-Methylbutanoyl-CoA + Enzyme N6-(dihydrolipoyl)lysine <=> CoA + [Dihydrolipoyllysine-residue (2-methylpropanoyl)transferase] S-(3-methylbutanoyl)dihydrolipoyllysine (R04097, EC 2.3.1.168). Catalysed by 2-oxoisovalerate dehydrogenase E2 component (dihydrolipoyl transacylase): BM528_04630.
* 2-Oxoglutarate + Thiamin diphosphate => 3-Carboxy-1-hydroxypropyl-ThPP. 2-Oxoglutarate + Thiamin diphosphate <=> 3-Carboxy-1-hydroxypropyl-ThPP + CO2 (R00621, EC 1.2.4.2). Catalysed by 2-oxoglutarate dehydrogenase E1 component: BM528_10280.
* 3-Carboxy-1-hydroxypropyl-ThPP + Enzyme N6-(lipoyl)lysine <=> [Dihydrolipoyllysine-residue succinyltransferase] S-succinyldihydrolipoyllysine + Thiamin diphosphate (R03316, EC 1.2.4.2). Catalysed by 2-oxoglutarate dehydrogenase E1 component: BM528_10280.
* Links Thiamin diphosphate + 3-Methyl-2-oxobutanoic acid and 2-Methyl-1-hydroxypropyl-ThPP. 3-Methyl-2-oxobutanoic acid + Thiamin diphosphate <=> 2-Methyl-1-hydroxypropyl-ThPP + CO2 (R07599, EC 1.2.4.4). Catalysed by 2-oxoisovalerate dehydrogenase E1 component subunit alpha: BM528_04620; 2-oxoisovalerate dehydrogenase E1 component subunit beta: BM528_04625.
* Links 2-Methyl-1-hydroxypropyl-ThPP + Enzyme N6-(lipoyl)lysine and Thiamin diphosphate + [Dihydrolipoyllysine-residue (2-methylpropanoyl)transferase] S-(2-methylpropanoyl)dihydrolipoyllysine. 2-Methyl-1-hydroxypropyl-ThPP + Enzyme N6-(lipoyl)lysine <=> [Dihydrolipoyllysine-residue (2-methylpropanoyl)transferase] S-(2-methylpropanoyl)dihydrolipoyllysine + Thiamin diphosphate (R07600, EC 1.2.4.4). Catalysed by 2-oxoisovalerate dehydrogenase E1 component subunit alpha: BM528_04620; 2-oxoisovalerate dehydrogenase E1 component subunit beta: BM528_04625.
* Links Thiamin diphosphate + 4-Methyl-2-oxopentanoate and 3-Methyl-1-hydroxybutyl-ThPP. 4-Methyl-2-oxopentanoate + Thiamin diphosphate <=> 3-Methyl-1-hydroxybutyl-ThPP + CO2 (R07601, EC 1.2.4.4). Catalysed by 2-oxoisovalerate dehydrogenase E1 component subunit alpha: BM528_04620; 2-oxoisovalerate dehydrogenase E1 component subunit beta: BM528_04625.
* Links 3-Methyl-1-hydroxybutyl-ThPP + Enzyme N6-(lipoyl)lysine and Thiamin diphosphate + [Dihydrolipoyllysine-residue (2-methylpropanoyl)transferase] S-(3-methylbutanoyl)dihydrolipoyllysine. 3-Methyl-1-hydroxybutyl-ThPP + Enzyme N6-(lipoyl)lysine <=> [Dihydrolipoyllysine-residue (2-methylpropanoyl)transferase] S-(3-methylbutanoyl)dihydrolipoyllysine + Thiamin diphosphate (R07602, EC 1.2.4.4). Catalysed by 2-oxoisovalerate dehydrogenase E1 component subunit alpha: BM528_04620; 2-oxoisovalerate dehydrogenase E1 component subunit beta: BM528_04625.
* Links Thiamin diphosphate + (S)-3-Methyl-2-oxopentanoic acid and 2-Methyl-1-hydroxybutyl-ThPP. (S)-3-Methyl-2-oxopentanoic acid + Thiamin diphosphate <=> 2-Methyl-1-hydroxybutyl-ThPP + CO2 (R07603, EC 1.2.4.4). Catalysed by 2-oxoisovalerate dehydrogenase E1 component subunit alpha: BM528_04620; 2-oxoisovalerate dehydrogenase E1 component subunit beta: BM528_04625.
* Links 2-Methyl-1-hydroxybutyl-ThPP + Enzyme N6-(lipoyl)lysine and Thiamin diphosphate + [Dihydrolipoyllysine-residue (2-methylpropanoyl)transferase] S-(2-methylbutanoyl)dihydrolipoyllysine. 2-Methyl-1-hydroxybutyl-ThPP + Enzyme N6-(lipoyl)lysine <=> [Dihydrolipoyllysine-residue (2-methylpropanoyl)transferase] S-(2-methylbutanoyl)dihydrolipoyllysine + Thiamin diphosphate (R07604, EC 1.2.4.4). Catalysed by 2-oxoisovalerate dehydrogenase E1 component subunit alpha: BM528_04620; 2-oxoisovalerate dehydrogenase E1 component subunit beta: BM528_04625.
* [Dihydrolipoyllysine-residue succinyltransferase] S-glutaryldihydrolipoyllysine => Enzyme N6-(dihydrolipoyl)lysine + Glutaryl-CoA. Glutaryl-CoA + Enzyme N6-(dihydrolipoyl)lysine <=> CoA + [Dihydrolipoyllysine-residue succinyltransferase] S-glutaryldihydrolipoyllysine (R02571, EC 2.3.1.61). Catalysed by 2-oxoglutarate dehydrogenase E2 component (dihydrolipoamide succinyltransferase): BM528_10275.
* [Dihydrolipoyllysine-residue succinyltransferase] S-succinyldihydrolipoyllysine => Succinyl-CoA + Enzyme N6-(dihydrolipoyl)lysine. Succinyl-CoA + Enzyme N6-(dihydrolipoyl)lysine <=> CoA + [Dihydrolipoyllysine-residue succinyltransferase] S-succinyldihydrolipoyllysine (R02570, EC 2.3.1.61). Catalysed by 2-oxoglutarate dehydrogenase E2 component (dihydrolipoamide succinyltransferase): BM528_10275.

This pathway is Lipoic acid metabolism - Alteromonas sp. RW2A1.
KEGG pathway altr00785
Class: Metabolism > Metabolism of cofactors and vitamins

[Modules complete in this genome]
* Glycine cleavage system (M00621)
* Pyruvate oxidation, pyruvate => acetyl-CoA (M00307)
* Lipoic acid biosynthesis, plants and bacteria, octanoyl-ACP => dihydrolipoyl-E2/H (M00881)
